Glycine, serine and threonine metabolism in an organism or community that the file does not name
Subsystem of 892 (emmaatlls/git_repository_emma), a genome-scale metabolic model of an organism or community that the file does not name. It holds 8 reactions and 11 genes.
The model file names no subsystems; reactions are grouped by the subsystem or pathway that their identifiers have in BiGG, VMH, KEGG or MetaCyc, so a group may be only a fragment of its pathway.

reaction | equation | compartment | EC | gene rule | PMID
AALDCDLsi: Aminoacetaldehyde CO2 ligase  spontaneous reaction | 2-Aminomalonate semialdehyde + H+ => Aminoacetaldehyde + CO2 | cytosol | - | none (spontaneous) | -
ALAS | Glycine + H+ + Succinyl-CoA <=> 5-Amino-4-oxopentanoate + CO2 + Coenzyme A | cytosol | - | - | -
BEF | Betaine aldehyde + Flavin adenine dinucleotide oxidized + H2O => Flavin adenine dinucleotide reduced + Glycine betaine + H+ | cytosol | - | OIDAAP_01164 | -
BETALDHx: Betaine-aldehyde dehydrogenase | Betaine aldehyde + H2O + Nicotinamide adenine dinucleotide => Glycine betaine + 2 H+ + Nicotinamide adenine dinucleotide - reduced | cytosol | 1.2.1.8 | OIDAAP_03425 or OIDAAP_03549 or OIDAAP_05604 | -
GCCa: Glycine-cleavage complex | Glycine + H+ + Lipoylprotein S2X => S Aminomethyldihydrolipoylprotein CH6NS2X + CO2 | cytosol | 1.4.4.2 | (OIDAAP_02415 and OIDAAP_02416) or (OIDAAP_02415 and OIDAAP_02416 and OIDAAP_02417) or (OIDAAP_02415 and OIDAAP_02416 and OIDAAP_02966) or (OIDAAP_02415 and OIDAAP_02416 and OIDAAP_02417 and OIDAAP_02966) | -
OBDHc: 2-Oxobutanoate dehydrogenase, cytosolic | 2-Oxobutanoate + Coenzyme A + Nicotinamide adenine dinucleotide => CO2 + Nicotinamide adenine dinucleotide - reduced + Propanoyl-CoA | cytosol | - | OIDAAP_02649 | -
SERR: Serine racemase | L-Serine <=> D-Serine | cytosol | 5.1.1.10, 5.1.1.18 | OIDAAP_02215 | -
SER_AL: L-serine ammonia-lyase | L-Serine => H+ + Ammonia + Pyruvate | cytosol | 4.3.1.15, 4.3.1.17, 4.3.1.19 | OIDAAP_02509 | -

Genes: OIDAAP_01164, OIDAAP_03425, OIDAAP_03549, OIDAAP_05604, OIDAAP_02415, OIDAAP_02416, OIDAAP_02417, OIDAAP_02966, OIDAAP_02649, OIDAAP_02215, OIDAAP_02509